Cardiolipin Biosynthesis CL(15:0/i-15:0/i-18:0/a-21:0) (SMP0223060)

Organism: Homo sapiens
Category: Metabolite Pathway / Metabolic

Description:
Cardiolipin (CL) is an important component of the inner mitochondrial membrane where it constitutes about 20% of the total lipid composition. It is essential for the optimal function of numerous enzymes that are involved in mitochondrial energy metabolism (Wikipedia). Cardiolipin biosynthesis occurs mainly in the mitochondria, but there also exists an alternative synthesis route for CDP-diacylglycerol that takes place in the endoplasmic reticulum. This second route may supplement this pathway. All membrane-localized enzymes are coloured dark green in the image. First, dihydroxyacetone phosphate (or glycerone phosphate) from glycolysis is used by the cytosolic enzyme glycerol-3-phosphate dehydrogenase [NAD(+)] to synthesize sn-glycerol 3-phosphate. Second, the mitochondrial outer membrane enzyme glycerol-3-phosphate acyltransferase esterifies an acyl-group to the sn-1 position of sn-glycerol 3-phosphate to form 1-acyl-sn-glycerol 3-phosphate (lysophosphatidic acid or LPA). Third, the enzyme 1-acyl-sn-glycerol-3-phosphate acyltransferase converts LPA into phosphatidic acid (PA or 1,2-diacyl-sn-glycerol 3-phosphate) by esterifying an acyl-group to the sn-2 position of the glycerol backbone. PA is then transferred to the inner mitochondrial membrane to continue cardiolipin synthesis. Fourth, magnesium-dependent phosphatidate cytidylyltransferase catalyzes the conversion of PA into CDP-diacylglycerol. Fifth, CDP-diacylglycerol--glycerol-3-phosphate 3-phosphatidyltransferase synthesizes phosphatidylglycerophosphate (PGP). Sixth, phosphatidylglycerophosphatase and protein-tyrosine phosphatase dephosphorylates PGP to form phosphatidylglycerol (PG). Last, cardiolipin synthase catalyzes the synthesis of cardiolipin by transferring a phosphatidyl group from a second CDP-diacylglycerol to PG. It requires a divalent metal cation cofactor.

Reactions among these elements:
1. Dihydroxyacetone phosphate + NADH => Glycerol 3-phosphate + NAD; enzyme: Glycerol-3-phosphate dehydrogenase [NAD(+)], cytoplasmic (GPD1)
2. CDP-DG(15:0/15:0) + Glycerol 3-phosphate => PGP(15:0/15:0) + Cytidine monophosphate; enzyme: CDP-diacylglycerol--glycerol-3-phosphate 3-phosphatidyltransferase, mitochondrial

Proteins:
Glycerol-3-phosphate dehydrogenase [NAD(+)], cytoplasmic (GPD1, P21695); 1-Acyl-sn-glycerol-3-phosphate acyltransferase epsilon (AGPAT5, Q9NUQ2); Phosphatidate cytidylyltransferase 2 (CDS2, O95674); CDP-diacylglycerol--glycerol-3-phosphate 3-phosphatidyltransferase, mitochondrial (PGS1, Q32NB8); Phosphatidylglycerophosphatase and protein-tyrosine phosphatase 1 (PTPMT1, Q8WUK0); Cardiolipin synthase (CRLS1, Q9UJA2); Glycerol-3-phosphate acyltransferase

Genes in the diagram:
GPAM

Metabolites:
CDP-DG(15:0/15:0); Coenzyme A; Cytidine monophosphate; Cytidine triphosphate; Dihydroxyacetone phosphate; Glycerol 3-phosphate; Hydrogen Ion; LysoPA(15:0/0:0); NAD; NADH; Oleoyl-CoA; PA(15:0/15:0); PG(16:0/16:0); PGP(15:0/15:0); Phosphate; Pyrophosphate; Tetradecanoyl-CoA ; Water

References:
PMID 16678169, PMID 21173190, PMID 22409430, PMID 18238778, PMID 16460752, PMID 24549054, PMID 7772607, PMID 14702039, PMID 17974005